One subsystem of 1196176.3 (emmamglass/PATHGENN), a genome-scale metabolic model of Listeria monocytogenes serotype 1/2a str. 88-0478: 7 reactions and 11 genes.
The model file names no subsystems; reactions are grouped by the subsystem or pathway that their identifiers have in BiGG, VMH, KEGG or MetaCyc, so a group may be only a fragment of its pathway.
Gene identifiers with a prefix, such as jeo:JMA_08730, appear to be sequence matches in KEGG and can belong to other species.

- D-arabino-6-Phospho-hex-3-ulose <-> D-fructose-6-phosphate in the cytosol. D-Arabino-Hex-3-Ulose-6-Phosphate Isomerase (EC 5.3.1.27), encoded by jeo:JMA_08730 or ciu:G4D55_20120.
- D-fructose-1,6-bisphosphate + H2O <-> Phosphate + D-fructose-6-phosphate in the cytosol. Fructose-1,6-Bisphosphatase, Putative / D-Fructose-1,6-Bisphosphate 1-Phosphohydrolase, Putative / Fbpase, Putative (EC 3.1.3.11), encoded by lmo:lmo0830.
- ATP + D-fructose-6-phosphate <-> ADP + H+ + D-fructose-1,6-bisphosphate in the cytosol. Phosphofructokinase (EC 2.7.1.11), encoded by lmo:lmo1571.
- Glycerone-phosphate + Glyceraldehyde3-phosphate <-> D-fructose-1,6-bisphosphate in the cytosol. Fructose-Bisphosphate Aldolase, Putative (EC 4.1.2.13), encoded by lmn:LM5578_0394 or lmo:lmo2134 or lmo:lmo2133.
- S-Formylglutathione + H2O <-> GSH + Formate + H+ in the cytosol. S-FORMYLGLUTATHIONE-HYDROLASE-RXN (EC 3.1.2.12), encoded by oai:OLEAN_C09750.
- H4MPT + L-Serine <-> 5,10-Methylenetetrahydromethanopterin + H2O + Glycine in the cytosol. 5,10-methylenetetrahydromethanopterin:glycine hydroxymethyltransferase (EC 2.1.2.-, 2.1.2.1), encoded by lmo:lmo2539 or rgl:CS053_14505.
- 7,8-didemethyl-8-hydroxy-5-deazariboflavin + lactyl-(2)-diphospho-(5')-guanosine -> 10-[(2S,3S,4R)-5-{[(1S)-1-carboxylatoethyl phosphonato]oxy}-2,3,4-trihydroxypentyl]-8-hydroxy- 2,4-dioxo-2H,3H,4H,10H-pyrimido[4,5-b]quinolin-3-ide + H+ + GMP in the cytosol. (2S)-Lactyl-2-Diphospho-5'-Guanosine:7,8-Didemethyl-8-Hydroxy-5-Deazariboflavin Lactylphosphotransferase (EC 2.7.8.28), encoded by mfv:Mfer_0319.

Subsystem: Methane metabolism